. (ModelSEED/MicrobiomeNotebooks), a genome-scale metabolic model of Mitsuokella multacida DSM 20544: subsystems with one or two reactions
The model file names no subsystems; reactions are grouped by the subsystem or pathway that their identifiers have in BiGG, VMH, KEGG or MetaCyc, so a group may be only a fragment of its pathway.

- D-Arabinose5-phosphate ⇌ D-Ribulose5-phosphate in the cytosol. D-arabinose-5-phosphate aldose-ketose-isomerase (EC 5.3.1.13), encoded by JACGKO_01030.
Subsystem: superpathway of (Kdo)2-lipid A biosynthesis

- H2O + PPi → 2 Phosphate + H+ in the cytosol. diphosphate phosphohydrolase (EC 3.6.1.1), encoded by JACGKO_06235.
Subsystem: (aminomethyl)phosphonate degradation

- 3 H+ + kdo2-lipid a + ADP-L-glycero-D-manno-heptose ⇌ ADP + heptosyl-kdo2-lipidA in the cytosol. heptosyltransferase I (LPS core synthesis) (EC 2.4.-.-), encoded by JACGKO_00700.
- ADP-L-glycero-D-manno-heptose + heptosyl-kdo2-lipidA ⇌ ADP + heptosyl-heptosyl-kdo2-lipidA in the cytosol. heptosyltransferase II (LPS core synthesis) (EC 2.-.-.-), encoded by JACGKO_00705 or JACGKO_00750 or JACGKO_00755 or JACGKO_00760 or JACGKO_00705 or JACGKO_00750 or JACGKO_00755 or JACGKO_00760.
Subsystem: Lipid A-core biosynthesis (E. coli K-12)

- NAD + 2-Deoxy-D-gluconate ⇌ NADH + H+ + 3-Dehydro-2-deoxy-D-gluconate in the cytosol. 2-deoxy-D-gluconate 3-dehydrogenase (EC 1.1.1.125), encoded by JACGKO_10240.
Subsystem: 2-deoxy-D-glucose 6-phosphate degradation

- 2 Acetyl-CoA ⇌ CoA + Acetoacetyl-CoA in the cytosol. Acetyl-CoA:acetyl-CoA C-acetyltransferase (EC 2.3.1.9), encoded by JACGKO_07400 or JACGKO_07400.
Subsystem: Fatty Acid Degradation

- UDP-N-acetyl-D-mannosamine + Undecaprenyl diphospho N-acetyl-glucosamine ⇌ UDP + N-Acetyl-beta-D-mannosaminyl-1,4-N-acetyl-D- glucosaminyldiphosphoundecaprenol in the cytosol. UDP-N-acetyl-D-mannosamine:N-acetyl-beta-D-glucosaminyldiphosphoundecaprenol beta-1,4-N-acetylmannosaminyltransferase (EC 2.4.1.187), encoded by JACGKO_06195.
Subsystem: poly(ribitol phosphate) wall teichoic acid biosynthesis I (B. subtilis)

- H2O + Estrone 3-sulfate ⇌ Sulfate + H+ + Estrone in the cytosol. Estrone 3-sulfate sulfohydrolase (EC 3.1.6.1, 3.1.6.2), encoded by JACGKO_00770 or JACGKO_00775 or JACGKO_10820.
Subsystem: Steroid hormone biosynthesis

- Pyruvate + L-Aspartate4-semialdehyde → 2 H2O + H+ + Dihydrodipicolinate in the cytosol. L-Aspartate-4-semialdehyde hydro-lyase (adding pyruvate and cyclizing) (EC 4.2.1.52), encoded by JACGKO_05775.
Subsystem: L-lysine biosynthesis I

- Sedoheptulose 1,7-bisphosphate ⇌ Glycerone-phosphate + D-Erythrose4-phosphate in the cytosol. Sedoheptulose 1,7-bisphosphate D-glyceraldehyde-3-phosphate-lyase (EC 4.1.2.-, 4.1.2.13), encoded by JACGKO_04850.
- D-fructose-6-phosphate + Glyceraldehyde3-phosphate ⇌ D-Xylulose5-phosphate + D-Erythrose4-phosphate in the cytosol. D-Fructose 6-phosphate:D-glyceraldehyde-3-phosphate glycolaldehyde transferase (EC 2.2.1.1), encoded by JACGKO_08370.
Subsystem: Carbon fixation in photosynthetic organisms

- H2O + Benzamide → NH3 + Benzoate in the cytosol. Acylamide aminohydrolase (EC 3.5.1.4), encoded by JACGKO_11065.
Subsystem: Aminobenzoate degradation

- D-Glucose [extracellular] + H+ [extracellular] → D-Glucose [cytosol] + H+ [cytosol]. D-glucose transport in via proton symport, encoded by JACGKO_07120 or JACGKO_11560.
Subsystem: 1,3-propanediol biosynthesis (engineered)

- ATP + BIOT → PPi + Biotinyl-5-AMP in the cytosol. Biotin:CoA ligase (AMP-forming) (EC 6.2.1.11, 6.3.4.10, 6.3.4.11), encoded by JACGKO_09600.
- Biotinyl-5-AMP + Apo-[carboxylase] ⇌ AMP + H+ + Holo-[carboxylase] in the cytosol. Biotinyl-5'-AMP:apo-[carboxylase] ligase (AMP-forming) (EC 6.3.4.10, 6.3.4.11, 6.3.4.15), encoded by JACGKO_09600.
Subsystem: Biotin metabolism

- H2O + GTP → Formate + H+ + 7,8-Dihydroneopterin 3'-triphosphate in the cytosol. GTP 7,8-8,9-dihydrolase (EC 3.5.4.16), encoded by JACGKO_11250 or JACGKO_03415.
Subsystem: superpathway of chorismate metabolism

- D-Glucarate → H2O + 5-Dehydro-4-deoxy-D-glucarate in the cytosol. D-Glucarate hydro-lyase (EC 4.2.1.40), encoded by JACGKO_01325.
Subsystem: Ascorbate and aldarate metabolism

- Isopentenyldiphosphate + Farnesyldiphosphate → PPi + H+ + trans,trans,cis-Geranylgeranyl diphosphate in the cytosol. Farnesyl diphosphate:Isopentenyl diphosphate farnesyl cistransferase (EC 2.5.1.-), encoded by JACGKO_02585.
Subsystem: rubber biosynthesis

- Phosphoenolpyruvate + Glycerone ⇌ Pyruvate + Glycerone-phosphate in the cytosol. Phosphoenolpyruvate:glycerone phosphotransferase (EC 2.7.1.121), encoded by JACGKO_09050 and JACGKO_01985 and JACGKO_00615 and JACGKO_09050.
Subsystem: glycerol degradation V

- H2O + Cys-Gly ⇌ Glycine + L-Cysteine in the cytosol. L-cysteinylglycine dipeptidase (EC 3.4.11.1, 3.4.11.2, 3.4.11.23), encoded by JACGKO_05505 or JACGKO_03280 or JACGKO_09585 or JACGKO_04685.
- H2O2 + 2 GSH → 2 H2O + Oxidized glutathione in the cytosol. Glutathione:hydrogen-peroxide oxidoreductase (EC 1.11.1.9), encoded by JACGKO_11870.
Subsystem: Glutathione metabolism

- S-Adenosyl-L-methionine + UroporphyrinogenIII ⇌ S-Adenosyl-homocysteine + H+ + Precorrin 1 in the cytosol. S-adenosyl-L-methionine:uroporphyrinogen-III C-methyltransferase (EC 2.1.1.107), encoded by JACGKO_02080.
- S-Adenosyl-L-methionine + Precorrin 1 ⇌ S-Adenosyl-homocysteine + Precorrin 2 in the cytosol. S-adenosyl-L-methionine:precorrin-1 C-methyltransferase (EC 2.1.1.107), encoded by JACGKO_02080.
Subsystem: adenosylcobalamin biosynthesis II (aerobic)

- L-Alanine ⇌ D-Alanine in the cytosol. alanine racemase (EC 5.1.1.1), encoded by JACGKO_11000 or JACGKO_00900.
- ATP + 2 D-Alanine → ADP + Phosphate + H+ + Ala-Ala in the cytosol. D-AlanineD-Alanine ligase (ADP-forming) (EC 6.3.2.4), encoded by JACGKO_02690.
Subsystem: D-Alanine metabolism

- D-Lactate + Ubiquinone-8 → Pyruvate + Ubiquinol-8 in the cytosol. D-lactate dehydrogenase (EC 1.1.-.-, 1.1.2.4, 1.1.5.-), encoded by JACGKO_08910.
Subsystem: superpathway of methylglyoxal degradation

- NADH + H+ + Ubiquinone-8 → NAD + Ubiquinol-8 in the cytosol. dihydronicotinamide adenine dinucleotide-coenzyme Q reductase (EC 1.6.5.2, 1.6.5.3, 1.6.5.9), encoded by JACGKO_01540 or JACGKO_11540.
- Succinate + Ubiquinone-8 → Fumarate + Ubiquinol-8 in the cytosol. fumarate reductase complex (i.e. FRD, involved in anaerobic respiration, repressed in aerobic respiration) (EC 1.3.5.1, 1.3.99.1), encoded by ((JACGKO_10145 or JACGKO_10285) and (JACGKO_10150 or JACGKO_10290) and (JACGKO_10150 or JACGKO_10290) and (JACGKO_10145 or JACGKO_10285) and JACGKO_10155) or JACGKO_10280.
Subsystem: aerobic respiration I (cytochrome c)

- Isopentenyldiphosphate + Geranylgeranyl diphosphate → PPi + H+ + pendp in the cytosol. geranylgeranyl-diphosphate:isopentenyl-diphosphate transtransferase (EC 2.5.1.81), encoded by JACGKO_09805.
Subsystem: ophiobolin F biosynthesis

- NAD + (R)-3-Hydroxybutanoate ⇌ NADH + H+ + Acetoacetate in the cytosol. (R)-3-Hydroxybutanoate:NAD+ oxidoreductase (EC 1.1.1.30), encoded by JACGKO_08595.
Subsystem: Synthesis and degradation of ketone bodies

- UDP-N-acetylglucosamine + Undecaprenylphosphate ⇌ UMP + Undecaprenyl diphospho N-acetyl-glucosamine in the cytosol. UDP-N-acetyl-D-glucosamine:undecaprenyl-phosphate N-acetyl-D-glucosamine phosphotransferase (EC 2.7.8.33), encoded by JACGKO_01080.
Subsystem: enterobacterial common antigen biosynthesis

- H+ + 4-Carboxymuconolactone → CO2 + 3-oxoadipate-enol-lactone in the cytosol. 4-Carboxymuconolactone carboxy-lyase (EC 4.1.1.44), encoded by JACGKO_08460 or JACGKO_08545 or JACGKO_08645 or JACGKO_08655.
Subsystem: Benzoate degradation

- Homocysteine + S-Methyl-L-methionine ⇌ 2 L-Methionine + H+ in the cytosol. S-methylmethionine homocysteine transmethylase (EC 2.1.1.10), encoded by JACGKO_07165.
Subsystem: L-methionine salvage from L-homocysteine

- ATP + CoA + ocdca → PPi + AMP + H+ + strcoa in the cytosol. acyl-coenzyme A ligase (EC 6.2.1.3), encoded by JACGKO_07395 or JACGKO_11445.
- ATP + CoA + Myristic acid → PPi + AMP + H+ + Myristoyl-CoA in the cytosol. acyl-coenzyme A ligase (EC 6.2.1.3), encoded by JACGKO_07395 or JACGKO_11445.
Subsystem: long-chain fatty acid activation

- FAD + Succinate + H+ → Fumarate + FADH2 in the cytosol. Succinate:(acceptor) oxidoreductase (EC 1.3.99.1), encoded by (JACGKO_10150 or JACGKO_10290) and JACGKO_10155 and (JACGKO_10145 or JACGKO_10285).
Subsystem: Carbon fixation pathways in prokaryotes

- H2O + Acrylamide → NH3 + Acrylate in the cytosol. AMID5 (EC 3.5.1.4), encoded by JACGKO_11065.
Subsystem: Styrene degradation

- S-Dihydroorotate + Ubiquinone-8 → Orotate + Ubiquinol-8 in the cytosol. (S)-dihydroorotate:quinone oxidoreductase (EC 1.3.3.1, 1.3.5.2), encoded by JACGKO_06055.
Subsystem: superpathway of histidine, purine, and pyrimidine biosynthesis

- ATP + Decanoate + ACP → PPi + AMP + H+ + Decanoyl-ACP in the cytosol. acyl-[acyl-carrier-protein] synthetase  (n-C10:0) (EC 6.2.1.20), encoded by JACGKO_02935.
Subsystem: 9-decynoate biosynthesis

- H2O + Indole-3-acetamide → NH3 + Indoleacetate in the cytosol. Indole-3-acetamide amidohydrolase (EC 3.5.1.4), encoded by JACGKO_11065.
- 2-Amino-3-carboxymuconate semialdehyde → H2O + Quinolinate in the cytosol. rxn02989, no gene assigned.
Subsystem: Tryptophan metabolism

- ATP + Sedoheptulose7-phosphate → ADP + H+ + Sedoheptulose 1,7-bisphosphate in the cytosol. ATP:Sedoheptulose 7-phosphate 1-phosphotransferase (EC 2.7.1.11), encoded by JACGKO_01495 or JACGKO_04185 or JACGKO_11530.
Subsystem: sedoheptulose bisphosphate bypass

- Glyceraldehyde3-phosphate → Phosphate + enolaldehyde in the cytosol. RXN-8075, encoded by JACGKO_01205.
Subsystem: lactate biosynthesis (archaea)

- 1-deoxy-D-xylulose5-phosphate + Iminoglycine + C-terminal Gly-NH-CH(2)-C(O)SH residue → 2 H2O + H+ + (2R,5Z)-4-methyl-5-[2-(phosphonatooxy)ethylidene]-2,5-dihydro-1,3-thiazole-2-carboxylate + C-terminal Gly-Gly residue in the cytosol. thiazole synthase (EC 2.8.1.10), encoded by JACGKO_06495.
- ATP + C-terminal Gly-Gly residue → PPi + Adenylated-ThiS-Proteins in the cytosol. ATP:[ThiS] adenylyltransferase (EC 2.7.7.73, 2.7.7.M15), encoded by JACGKO_06475.
Subsystem: thiazole biosynthesis II (aerobic bacteria)

- H2O + CO + 2 Oxidizedferredoxin ⇌ CO2 + 3 H+ + 2 Reducedferredoxin in the cytosol. [c0] (EC 1.2.7.4), encoded by JACGKO_07110.
Subsystem: reductive acetyl coenzyme A pathway I (homoacetogenic bacteria)

- H2O + H+ + 5-Methylthioadenosine ⇌ NH3 + 5'-Deoxy-5'-methylthioinosine in the cytosol. S-methyl-5'-thioadenosine amidohydrolase (EC 3.5.4.31), encoded by JACGKO_06935.
Subsystem: S-methyl-5'-thioadenosine degradation III

- NADP + (2R)-2,3-dihydroxy-3-methylbutanoate ⇌ NADPH + H+ + (2S)-2-hydroxy-2-methyl-3-oxobutanoate in the cytosol. (R)-2,3-Dihydroxy-3-methylbutanoate:NADP+ oxidoreductase (isomerizing) (EC 1.1.1.86), encoded by JACGKO_04320 or JACGKO_04320.
Subsystem: superpathway of branched chain amino acid biosynthesis

- CoM-S-S-CoB + 2 Reduced-Factor-F420 + 2 Oxidizedferredoxin → 4 H+ + CoM + HTP + 2 Oxidized-Factor-F420 + 2 Reducedferredoxin in the cytosol. [c0] (EC 1.8.98.4), encoded by JACGKO_10280.
Subsystem: coenzyme B/coenzyme M regeneration III (coenzyme F420-dependent)

- Nitrite [cytosol] + Nitrate [extracellular] ⇌ Nitrite [extracellular] + Nitrate [cytosol]. nitrate transport in via nitrite antiport (periplasm), encoded by JACGKO_10555 or JACGKO_06775 or JACGKO_10555.
Subsystem: nitrate reduction I (denitrification)

- alpha-L-Rhamnose ⇌ beta-L-Rhamnose in the cytosol. RXN0-5306 (EC 5.1.3.-, 5.1.3.32), encoded by JACGKO_09395.
Subsystem: superpathway of fucose and rhamnose degradation

- 2 H+ + 4-Amino-2-methyl-5-diphosphomethylpyrimidine + (2R,5Z)-4-methyl-5-[2-(phosphonatooxy)ethylidene]-2,5-dihydro-1,3-thiazole-2-carboxylate → CO2 + PPi + Thiamine phosphate in the cytosol. thiamin phosphate synthase (EC 2.5.1.3), encoded by JACGKO_04155.
Subsystem: thiamine diphosphate biosynthesis I (E. coli)

- H+ + Molybdopterin + Mo-molybdopterin ⇌ H2O + bis(molybdenum cofactor) in the cytosol. [c0], encoded by JACGKO_01745.
- 2 GTP + bis(molybdenum cofactor) ⇌ 2 PPi + bis(guanylyl molybdopterin) cofactor in the cytosol. [c0] (EC 2.7.7.77), encoded by JACGKO_01745.
Subsystem: bis(guanylyl molybdenum cofactor) biosynthesis

- FMNH2 + DMAP ⇌ Phosphate + 3,3,4,5-tetramethyl-7-[(2S,3S,4R)-2,3,4-trihydroxy-5-(phosphonatooxy)pentyl]-2,3-dihydro-1H,7H-naphtho[1,8-fg]pteridine-9,11(8H,10H)-dione in the cytosol. [c0] (EC 2.5.1.129), encoded by JACGKO_04160.
Subsystem: prenylated FMNH2 biosynthesis

- NADPH + S-Adenosyl-L-methionine + L-Tyrosine → NADP + L-Methionine + p-Cresol + 5'-Deoxyadenosine + Iminoglycine in the cytosol. [c0] (EC 4.1.99.19), encoded by JACGKO_06490.
Subsystem: thiazole biosynthesis I (facultative anaerobic bacteria)

- GTP + Mo-molybdopterin ⇌ PPi + MGD in the cytosol. MobA (EC 2.7.7.77), encoded by JACGKO_01745.
Subsystem: guanylyl molybdenum cofactor biosynthesis

- H2O + 1-Hydroxy-2-methyl-2-butenyl 4-diphosphate + Oxidized-flavodoxins ⇌ 2 H+ + 2-C-methyl-D-erythritol2-4-cyclodiphosphate + Reduced-flavodoxins in the cytosol. [c0] (EC 1.17.7.3), encoded by JACGKO_02605.
Subsystem: methylerythritol phosphate pathway I

- H2O + NAD + Glyceraldehyde3-phosphate → NADH + 2 H+ + 3-Phosphoglycerate in the cytosol. RXN-3443 (EC 1.2.1.3), encoded by JACGKO_01290.
Subsystem: Entner-Doudoroff pathway III (semi-phosphorylative)

- NADP + Red-Thioredoxin ⇌ NADPH + H+ + Ox-Thioredoxin in the cytosol. NADPH-thioredoxin reductase (EC 1.8.1.9), encoded by JACGKO_06345 or JACGKO_08105 or JACGKO_10415.
Subsystem: thioredoxin pathway

- Phosphate + Maltotetraose ⇌ Glucose-1-phosphate + Amylotriose in the cytosol. maltodextrin phosphorylase (EC 2.4.1.1), encoded by JACGKO_09370.
Subsystem: glycogen degradation I

- L-Cysteine + Sulfur-Carrier-Proteins-ThiI → L-Alanine + C15812 in the cytosol. cysteine:[ThiI sulfur-carrier protein]-L-cysteine sulfurtransferase desulfurase, encoded by (JACGKO_04375 or JACGKO_07330 or JACGKO_11330) and JACGKO_11330.
Subsystem: thiazole component of thiamine diphosphate biosynthesis I

- 4-(beta-D-ribofuranosyl)-N-succinylaminobenzene 5'-phosphate ⇌ Fumarate + (1S)-1-(4-aminophenyl)-1,4-anhydro-5-O-phosphonato-D-ribitol in the cytosol. [c0] (EC 4.3.2.-), encoded by JACGKO_10585 or JACGKO_11385.
Subsystem: tetrahydromethanopterin biosynthesis

- H+ + L-2-Amino-acetoacetate → CO2 + Aminoacetone in the cytosol. L-2-amino-3-oxobutanoate decarboxylation (spontaneous), no gene assigned.
Subsystem: aminopropanol phosphate biosynthesis II

- H2O2 + 2-Oxo-6-aminocaproate → H2O + CO2 + 5-Aminopentanoate in the cytosol. RXN-8243, no gene assigned.
Subsystem: L-lysine degradation VII

- Sulfoacetaldehyde + L-Cysteine → 2-(sulfomethyl)thiazolidine-4-carboxylic acid + H2O in the cytosol. sulfomethyl thiazolidine synthase, no gene assigned.
- sulfoethylcysteine + H2O → NH3 + Pyruvate + CoM in the cytosol. coenzyme M synthase, no gene assigned.
Subsystem: coenzyme M biosynthesis I

- H+ + L-Cysteate → CO2 + Taurine in the cytosol. 3-Sulfo-L-alanine carboxy-lyase (taurine-forming) (EC 4.1.1.-, 4.1.1.15, 4.1.1.29), no gene assigned.
- Taurine + H2O + 2 Cytochrome c3+ → NH3 + 2 H+ + 2 Cytochrome c2+ + Sulfoacetaldehyde in the cytosol. Taurine:ferricytochrome-c oxidoreductase (deaminating) (EC 1.4.2.-), no gene assigned.
Subsystem: Taurine and hypotaurine metabolism

- H+ + L-Tyrosine → Tyramine + CO2 in the cytosol. L-tyrosine carboxy-lyase (tyramine-forming) (EC 4.1.1.25, 4.1.1.28), no gene assigned.
Subsystem: Tyrosine metabolism

- Inositol 3-phosphate + 5'-O-[({[(2S)-2,3-bis{[(3R,7R,11R)-3,7,11,15-tetramethylhexadecyl]oxy}propoxy]phosphinato}oxy)phosphinato]cytidine → CMP + H+ + (2S)-2,3-bis{[(3R,7R,11R)-3,7,11,15-tetramethylhexadecyl]oxy}propyl (1S,2R,3S,4S,5R,6R)-2,3,4,6-tetrahydroxy-5-(phosphonatooxy)cyclohexyl phosphate in the cytosol. rxn44994_c0 (EC 2.7.8.39), no gene assigned.
- H2O + (2S)-2,3-bis{[(3R,7R,11R)-3,7,11,15-tetramethylhexadecyl]oxy}propyl (1S,2R,3S,4S,5R,6R)-2,3,4,6-tetrahydroxy-5-(phosphonatooxy)cyclohexyl phosphate → Phosphate + 2,3-O-diphytanyl-sn-glycero-1-phospho-myo-inositol in the cytosol. rxn47256_c0, no gene assigned.
Subsystem: archaetidylinositol biosynthesis